One subsystem of Path2Models BMID000000140830, a genome-scale metabolic model of Ferroglobus placidus (strain DSM 10642 / AEDII12DO): 7 reactions and 12 genes.
The model assigns no subsystems; reactions are grouped by the KEGG pathway of their KEGG reaction, so a group may be only a fragment of its pathway. Arrows are two-way because the pipeline did not curate directions.

1. ATP:D-glucose 6-phosphotransferase, EC 2.7.1.1, 2.7.1.2
   H(+) + beta-D-glucose 6-phosphate(2-) + ADP <=> ATP + D-glucopyranose  (intracellular)
   Genes: FERP_RS12390

2. 1D-myo-inositol-3-phosphate lyase (isomerizing), EC 5.5.1.4
   beta-D-glucose 6-phosphate(2-) <=> 1D-myo-inositol 3-phosphate(2-)  (intracellular)
   Genes: FERP_RS04860 or MetaCyc_GHX0_992_MONOMER

3. 1D-myo-Inositol 3-phosphate phosphohydrolase, EC 3.1.3.25
   H2O + 1D-myo-inositol 3-phosphate(2-) <=> myo-inositol + phosphate  (intracellular)
   Genes: FERP_RS04485

4. dTDP-6-deoxy-L-talose:NADP+ 4-oxidoreductase, EC 1.1.1.133, 1.1.1.134
   H(+) + dTDP-4-dehydro-6-deoxy-L-mannose(2-) + NADPH <=> NADP(+) + dTDP-6-deoxy-beta-L-mannose  (intracellular)
   Genes: rfbD or MetaCyc_GHX0_2448_MONOMER

5. dTDP-4-dehydro-6-deoxy-D-glucose 3,5-epimerase, EC 5.1.3.13
   dTDP-4-dehydro-6-deoxy-L-mannose(2-) <=> dTDP-4-dehydro-6-deoxy-alpha-D-glucose  (intracellular)
   Genes: FERP_RS11995

6. dTTP:alpha-D-glucose-1-phosphate thymidylyltransferase, EC 2.7.7.24, 2.7.7.33
   H(+) + diphosphate(3-) + dTDP-alpha-D-glucose <=> H(+) + dTTP(3-) + alpha-D-glucose 1-phosphate(2-)  (intracellular)
   Genes: FERP_RS08840 or glmU or FERP_RS11950 or MetaCyc_GHX0_2443_MONOMER

7. alpha-D-Glucose 1-phosphate 1,6-phosphomutase, EC 5.4.2.2, 5.4.2.5
   beta-D-glucose 6-phosphate(2-) <=> alpha-D-glucose 1-phosphate(2-)  (intracellular)
   Genes: glmM

Subsystem: Streptomycin biosynthesis